A KEGG organism pathway
Organism: Pecten maximus (king scallop) (Eukaryotes > Animals > other Protostomes > Mollusks)
Genes are placed on KEGG's reference pathway by orthology. The organism may not use every step.

Reactions
  Catechol => cis,cis-Muconate. Catechol + Oxygen <=> cis,cis-Muconate (R00817, EC 1.13.11.1). Catalysed by catechol 1,2-dioxygenase: 117339814.
  4-Methylcatechol => 3-Methyl-cis,cis-hexadienedioate. 4-Methylcatechol + Oxygen <=> 3-Methyl-cis,cis-hexadienedioate (R05299, EC 1.13.11.1). Catalysed by catechol 1,2-dioxygenase: 117339814.
  epsilon-Caprolactone => 6-Hydroxyhexanoic acid. epsilon-Caprolactone + H2O <=> 6-Hydroxyhexanoic acid (R03751, EC 3.1.1.17). Catalysed by gluconolactonase: 117320336, 117323715, 117325358, 117325359, 117325360, 117325361, 117325362, 117335834.
  6-Hydroxyhexanoic acid => Adipate semialdehyde. 6-Hydroxyhexanoic acid + NADP+ <=> Adipate semialdehyde + NADPH + H+ (R05231, EC 1.1.1.2). Catalysed by alcohol dehydrogenase (NADP+): 117336526, 117341597.
  1-Hydroxymethylnaphthalene => 1-Naphthaldehyde. 1-Hydroxymethylnaphthalene + NAD+ <=> 1-Naphthaldehyde + NADH + H+ (R06917, EC 1.1.1.1). Catalysed by S-(hydroxymethyl)glutathione dehydrogenase / alcohol dehydrogenase: 117318518, 117338976.
  (2-Naphthyl)methanol => 2-Naphthaldehyde. (2-Naphthyl)methanol + NAD+ <=> 2-Naphthaldehyde + NADH + H+ (R06927, EC 1.1.1.1). Catalysed by S-(hydroxymethyl)glutathione dehydrogenase / alcohol dehydrogenase: 117318518, 117338976.

This pathway is Degradation of aromatic compounds - Pecten maximus (king scallop).
KEGG pathway pmax01220
Class: Pathway map
